filtered-Reactions.tbl (DriesClose/Validation-PaRMMoSaHN): 6-hydroxymethyl-dihydropterin diphosphate biosynthesis III (Chlamydia)
Organism: an organism or community that the file does not name
3 reactions and 2 genes.

- 3 H2O + GTP -> PPi + 3 H+ + Formate + 2,5-Diamino-6-(5'-phosphoribosylamino)-4-pyrimidineone in the cytosol. GTP 7,8-8,9-dihydrolase (diphosphate-forming) (EC 3.5.4.25), encoded by EABAIN_05610.
- ATP + 6-hydroxymethyl dihydropterin -> H+ + AMP + 2-Amino-4-hydroxy-6-hydroxymethyl-7-8-dihydropteridinediphosphate in the cytosol. ATP:2-amino-4-hydroxy-6-hydroxymethyl-7,8-dihydropteridine 6'-pyrophosphotransferase (EC 2.7.6.3), encoded by EABAIN_06155.
- ATP + 2-amino-6-[1-hydroxyethyl]-7-methyl-7,8-dihydropterin -> 2 H+ + AMP + [1-(2-amino-7-methyl-4-oxo-7,8-dihydro-3H-pteridin-6-yl)]ethyl diphosphate in the cytosol. 2-amino-4-hydroxy-6-hydroxymethyldihydropteridine diphosphokinase (EC 2.7.6.3), encoded by EABAIN_06155.

Genes: EABAIN_05610, EABAIN_06155